blankName (saracardoso/Metabolic_Models): Pyruvate metabolism
Organism: Homo sapiens
33 reactions and 47 genes.

1. MAR01568, EC 1.2.1.4, 1.2.1.5
   acetaldehyde + H2O + NAD+ → acetate + 2 H+ + NADH  (cytosol)
   Genes: ALDH3B1 or ALDH3A1 or ALDH3B2 or ALDH1A3
   Evidence: PMID 11790142, 2060039, 2549038, 4387261, 8155713, 8328987
   Rhea 25295, 25294; KEGG R00710; MetaNetX MNXR95749 Closed in the default model.

2. MAR04087, EC 1.1.1.38, 1.1.1.39
   malate + NAD+ → CO2 + NADH + pyruvate  (mitochondria)
   Genes: ME2 or ME3
   Evidence: PMID 15989682, 16171388, 4407365, 4778267, 7757881, 8106447
   KEGG R00214; MetaNetX MNXR101446

3. MAR04143, EC 6.4.1.1
   ATP + HCO3- + pyruvate → ADP + H+ + OAA + Pi  (mitochondria)
   Genes: PC
   Evidence: PMID 12437512, 7918683
   Rhea 20845, 20844; KEGG R00344; MetaNetX MNXR102391

4. MAR04103, EC 4.1.1.32
   GTP + OAA → CO2 + GDP + PEP  (mitochondria)
   Genes: PCK2
   Evidence: PMID 11851336, 14505680, 728402, 8325643, 8645161
   Rhea 10389, 10388; KEGG R00431; MetaNetX MNXR102487 Closed in the default model.

5. MAR04280, EC 1.1.1.27
   H+ + NADH + pyruvate ⇌ L-lactate + NAD+  (mitochondria)
   Genes: LDHB or LDHA or UEVLD or LDHC or LDHAL6A or LDHAL6B
   Evidence: PMID 12042361, 17045662, 7449128, 9927705, 18253497
   KEGG R00703; MetaNetX MNXR101040

6. MAR04089, EC 1.1.1.38, 1.1.1.40
   malate + NADP+ → CO2 + NADPH + pyruvate  (cytosol)
   Genes: RWDD2A or ME1
   Evidence: PMID 15989682, 16171388, 1935931, 4407365, 4778267, 7757881, 8106447
   KEGG R00216; MetaNetX MNXR101443 Closed in the default model.

7. MAR08512, EC 1.1.2.4
   D-lactate + NAD+ ⇌ H+ + NADH + pyruvate  (cytosol)
   Genes: LDHD
   KEGG R00704; MetaNetX MNXR101037

8. MAR04091, EC 1.1.1.38, 1.1.1.40
   malate + NADP+ → CO2 + NADPH + pyruvate  (mitochondria)
   Genes: ME2 or ME3
   Evidence: PMID 15989682, 16171388, 1935931, 4407365, 4778267, 7757881, 8106447
   KEGG R00216; MetaNetX MNXR101443

9. MAR04093, EC 3.1.2.1
   acetyl-CoA + H2O → acetate + CoA + H+  (cytosol)
   Genes: ACOT12
   Evidence: PMID 11322891, 12545200, 16951743, 34392, 6151837, 7696329
   Rhea 20290, 20289; KEGG R00227; MetaNetX MNXR95363 Closed in the default model.

10. MAR04095, EC 3.1.2.1
   acetyl-CoA + H2O → acetate + CoA + H+  (mitochondria)
   Genes: ACOT12
   Evidence: PMID 11322891, 12545200, 16951743, 34392, 6151837, 7696329
   Rhea 20290, 20289; KEGG R00227; MetaNetX MNXR95363 Closed in the default model.

11. MAR04101, EC 4.1.1.32
   GTP + OAA → CO2 + GDP + PEP  (cytosol)
   Genes: PCK1
   Evidence: PMID 11851336, 14505680, 728402, 8325643, 8645161
   Rhea 10389, 10388; KEGG R00431; MetaNetX MNXR102487

12. MAR04193, EC 2.7.1.40
   CDP + H+ + PEP → CTP + pyruvate  (cytosol)
   Genes: PKM or PKLR
   Evidence: PMID 1009117, 7154942
   Rhea 56954, 56952; KEGG R00572; MetaNetX MNXR103373

13. MAR08498
   acetone + H+ + NADPH + O2 → H2O + hydroxyacetone + NADP+  (cytosol)
   Genes: CYP2E1
   MetaNetX MNXR95423 Closed in the default model.

14. MAR08499
   H+ + hydroxyacetone + NADPH + O2 → 2 H2O + methylglyoxal + NADP+  (cytosol)
   Genes: CYP2E1
   MetaNetX MNXR95422 Closed in the default model.

15. MAR03853, EC 4.4.1.5
   GSH + methylglyoxal → (R)-S-lactoylglutathione  (cytosol)
   Genes: GLO1 or GLOD4
   Rhea 19071, 19069; KEGG R02530; MetaNetX MNXR100355

16. MAR03857, EC 3.1.2.6
   (R)-S-lactoylglutathione + H2O → D-lactate + GSH + H+  (cytosol)
   Genes: HAGH or HAGHL
   KEGG R01736; MetaNetX MNXR100353

17. MAR03859, EC 1.1.2.4
   D-lactate [cytosol] + 2 ferricytochrome C [mitochondria] → 2 ferrocytochrome C [mitochondria] + 2 H+ [cytosol] + pyruvate [cytosol]
   Genes: LDHD or CYB5D1
   KEGG R00197; MetaNetX MNXR106428 Closed in the default model.

18. MAR08502, EC 1.1.1.1
   (R)-S-lactoylglutathione + H+ + NADH ⇌ D-lactaldehyde + GSH + NAD+  (cytosol)
   Genes: ADHFE1 or ADH6 or ADH1A or ADH7 or ADH1B or ADH5 or ADH4 or ADH1C
   KEGG R03082; MetaNetX MNXR101009

19. MAR08504, EC 1.2.1.3
   D-lactaldehyde + H2O + NAD+ → D-lactate + 2 H+ + NADH  (cytosol)
   Genes: ALDH3A2 or ALDH2 or ALDH1B1 or ALDH9A1 or ALDH7A1
   KEGG R01735; MetaNetX MNXR101019 Closed in the default model.

20. MAR08509, EC 1.1.1.21, 1.1.1.2
   D-lactaldehyde + H+ + NADPH → NADP+ + propane-1,2-diol  (cytosol)
   Genes: AKR7A2 or AKR1B1 or AKR1A1
   MetaNetX MNXR103108

21. MAR08507
   NAD+ + propane-1,2-diol → D-lactaldehyde + H+ + NADH  (cytosol)
   Genes: ADHFE1 or ADH6 or PTGR3 or ADH1A or ADH7 or ADH1B or ADH5 or ADH4 or ADH1C
   MetaNetX MNXR95713 Closed in the default model.

22. MAR08508
   NAD+ + propane-1,2-diol → H+ + lactaldehyde + NADH  (cytosol)
   Genes: ADHFE1 or ADH6 or PTGR3 or ADH1A or ADH7 or ADH1B or ADH5 or ADH4 or ADH1C
   MetaNetX MNXR95714 Closed in the default model.

23. MAR03855, EC 1.1.1.21
   H+ + lactaldehyde + NADPH → NADP+ + propane-1,2-diol  (cytosol)
   Genes: AKR1B1 or AKR1B10
   KEGG R02577; MetaNetX MNXR107414

24. MAR08503, EC 1.2.1.4, 1.2.1.5
   H2O + lactaldehyde + NAD+ → 2 H+ + L-lactate + NADH  (cytosol)
   Genes: ALDH3B1 or ALDH3A2 or ALDH3A1 or ALDH3B2 or ALDH9A1 or ALDH7A1 or ALDH1A3
   MetaNetX MNXR101018 Closed in the default model.

25. MAR08514, EC 1.1.2.4
   2 ferricytochrome C [mitochondria] + L-lactate [cytosol] → 2 ferrocytochrome C [mitochondria] + 2 H+ [cytosol] + pyruvate [cytosol]
   Genes: LDHD or CYB5D1
   KEGG R00196 Closed in the default model.

26. MAR03854, EC 1.1.1.21
   H+ + methylglyoxal + NADH → lactaldehyde + NAD+  (cytosol)
   Genes: AKR1B1 or AKR1B10
   KEGG R02531; MetaNetX MNXR95715

27. MAR08497, EC 1.1.1.21, 1.1.1.2
   H+ + methylglyoxal + NADPH → hydroxyacetone + NADP+  (cytosol)
   Genes: AKR7A2 or AKR1B1 or AKR1A1
   Rhea 27988, 27986; KEGG R02528; MetaNetX MNXR95788

28. MAR08500, EC 1.1.1.21, 1.1.1.2
   H+ + hydroxyacetone + NADPH → NADP+ + propane-1,2-diol  (cytosol)
   Genes: AKR7A2 or AKR1B1 or AKR1A1
   MetaNetX MNXR95789

29. MAR08501, EC 1.1.1.79, 1.1.1.81
   H+ + methylglyoxal + NADPH → D-lactaldehyde + NADP+  (cytosol)
   Genes: GRHPR
   MetaNetX MNXR101007

30. MAR08506, EC 1.2.1.3
   H2O + lactaldehyde + NAD+ → 2 H+ + L-lactate + NADH  (mitochondria)
   Genes: ALDH3A2 or ALDH2 or ALDH1B1 or ALDH9A1 or ALDH7A1
   MetaNetX MNXR101018 Closed in the default model.

31. MAR08511, EC 3.1.2.6
   (R)-S-lactoylglutathione + H2O → D-lactate + GSH + H+  (mitochondria)
   Genes: HAGH or HAGHL
   KEGG R01736; MetaNetX MNXR100353

32. MAR08516
   DHAP → methylglyoxal + Pi  (cytosol)
   Genes: AUH
   Rhea 17938, 17937; KEGG R01016; MetaNetX MNXR101551 Closed in the default model.

33. MAR08517, EC 4.2.3.3
   GAP → methylglyoxal + Pi  (cytosol)
   KEGG R01016; MetaNetX MNXR101551, MNXR101552 Closed in the default model.

Genes: ALDH3B1, ALDH3A1, ALDH3B2, ALDH1A3, GLO1, GLOD4, AKR1B1, AKR1B10, HAGH, HAGHL, LDHD, CYB5D1, ME2, ME3, RWDD2A, ME1, ACOT12, PCK1, PCK2, PC, PKM, PKLR, AKR7A2, AKR1A1, CYP2E1, GRHPR, ADHFE1, ADH6, ADH1A, ADH7, ADH1B, ADH5, ADH4, ADH1C, ALDH3A2, ALDH9A1, ALDH7A1, ALDH2, ALDH1B1, PTGR3, AUH, LDHB, LDHA, UEVLD, LDHC, LDHAL6A, LDHAL6B